Pathway: Carbon metabolism - Fluviicola taffensis
KEGG pathway fte01200
Organism: Fluviicola taffensis (Prokaryotes > Bacteria > Bacteroidota > Fluviicola)
Projected from a reference pathway through KEGG orthologs, so not all of it need apply to this organism.
Class: Pathway map

Glycolysis (Embden-Meyerhof pathway), glucose => pyruvate (module M00001, complete in this genome)
1. alpha-D-Glucose => alpha-D-Glucose 6-phosphate. ATP + alpha-D-Glucose <=> ADP + alpha-D-Glucose 6-phosphate (R01786, EC 2.7.1.2). Catalysed by glucokinase: Fluta_3979.
2. alpha-D-Glucose 6-phosphate <=> D-Fructose 6-phosphate (R13199, EC 5.3.1.9). Catalysed by glucose/mannose-6-phosphate isomerase: Fluta_1653.
3. D-Fructose 6-phosphate => D-Fructose 1,6-bisphosphate. ATP + D-Fructose 6-phosphate <=> ADP + D-Fructose 1,6-bisphosphate (R00756, EC 2.7.1.11). Catalysed by 6-phosphofructokinase 1: Fluta_2495.
4. D-Fructose 1,6-bisphosphate <=> Glycerone phosphate + D-Glyceraldehyde 3-phosphate (R01068, EC 4.1.2.13). Catalysed by fructose-bisphosphate aldolase, class II: Fluta_2370.
5. Glycerone phosphate <=> D-Glyceraldehyde 3-phosphate. D-Glyceraldehyde 3-phosphate <=> Glycerone phosphate (R01015, EC 5.3.1.1). Catalysed by triosephosphate isomerase (TIM): Fluta_3169.
6. D-Glyceraldehyde 3-phosphate <=> 3-Phospho-D-glyceroyl phosphate. D-Glyceraldehyde 3-phosphate + Orthophosphate + NAD+ <=> 3-Phospho-D-glyceroyl phosphate + NADH + H+ (R01061, EC 1.2.1.12). Catalysed by glyceraldehyde 3-phosphate dehydrogenase (phosphorylating): Fluta_3315, Fluta_3404.
7. 3-Phospho-D-glyceroyl phosphate <=> 3-Phospho-D-glycerate. ATP + 3-Phospho-D-glycerate <=> ADP + 3-Phospho-D-glyceroyl phosphate (R01512, EC 2.7.2.3). Catalysed by phosphoglycerate kinase: Fluta_1469.
8. 3-Phospho-D-glycerate <=> 2-Phospho-D-glycerate. 2-Phospho-D-glycerate <=> 3-Phospho-D-glycerate (R01518, EC 5.4.2.12). Catalysed by 2,3-bisphosphoglycerate-independent phosphoglycerate mutase: Fluta_2009.
9. 2-Phospho-D-glycerate <=> Phosphoenolpyruvate. 2-Phospho-D-glycerate <=> Phosphoenolpyruvate + H2O (R00658, EC 4.2.1.11). Catalysed by enolase 1/2/3: Fluta_0750.
10. Phosphoenolpyruvate => Pyruvate. ATP + Pyruvate <=> ADP + Phosphoenolpyruvate (R00200, EC 2.7.1.40). Catalysed by pyruvate kinase: Fluta_1910.

Citrate cycle (TCA cycle, Krebs cycle) (module M00009, complete in this genome)
1. Acetyl-CoA + Oxaloacetate <=> Citrate. Citrate + CoA <=> Acetyl-CoA + H2O + Oxaloacetate (R00351, EC 2.3.3.1). Catalysed by citrate synthase: Fluta_2738.
2. Citrate => Isocitrate. Citrate <=> cis-Aconitate + H2O (R01325, EC 4.2.1.3). Catalysed by aconitate hydratase 2 / 2-methylisocitrate dehydratase: Fluta_0971; aconitate hydratase A / 2-methylisocitrate dehydratase: Fluta_0968. Then: Isocitrate <=> cis-Aconitate + H2O (R01900, EC 4.2.1.3). Catalysed by aconitate hydratase 2 / 2-methylisocitrate dehydratase: Fluta_0971; aconitate hydratase A / 2-methylisocitrate dehydratase: Fluta_0968. Alternatively: Citrate <=> Isocitrate (R01324, EC 4.2.1.3). Catalysed by aconitate hydratase 2 / 2-methylisocitrate dehydratase: Fluta_0971; aconitate hydratase A / 2-methylisocitrate dehydratase: Fluta_0968.
3. Isocitrate => 2-Oxoglutarate. Isocitrate + NADP+ <=> Oxalosuccinate + NADPH + H+ (R01899, EC 1.1.1.42). Catalysed by isocitrate dehydrogenase: Fluta_0743. Then: Oxalosuccinate <=> 2-Oxoglutarate + CO2 (R00268, EC 1.1.1.42). Catalysed by isocitrate dehydrogenase: Fluta_0743. Alternatively: Isocitrate + NADP+ <=> 2-Oxoglutarate + CO2 + NADPH + H+ (R00267, EC 1.1.1.42). Catalysed by isocitrate dehydrogenase: Fluta_0743.
4. 2-Oxoglutarate + Enzyme N6-(lipoyl)lysine => [Dihydrolipoyllysine-residue succinyltransferase] S-succinyldihydrolipoyllysine. 2-Oxoglutarate + Thiamin diphosphate <=> 3-Carboxy-1-hydroxypropyl-ThPP + CO2 (R00621, EC 1.2.4.2). Catalysed by 2-oxoglutarate dehydrogenase E1 component: Fluta_1299. Then: 3-Carboxy-1-hydroxypropyl-ThPP + Enzyme N6-(lipoyl)lysine <=> [Dihydrolipoyllysine-residue succinyltransferase] S-succinyldihydrolipoyllysine + Thiamin diphosphate (R03316, EC 1.2.4.2). Catalysed by 2-oxoglutarate dehydrogenase E1 component: Fluta_1299. Alternatively: 2-Oxoglutarate + Enzyme N6-(lipoyl)lysine <=> [Dihydrolipoyllysine-residue succinyltransferase] S-succinyldihydrolipoyllysine + CO2 (R01700, EC 1.2.4.2). Catalysed by 2-oxoglutarate dehydrogenase E1 component: Fluta_1299.
5. [Dihydrolipoyllysine-residue succinyltransferase] S-succinyldihydrolipoyllysine => Succinyl-CoA + Enzyme N6-(dihydrolipoyl)lysine. Succinyl-CoA + Enzyme N6-(dihydrolipoyl)lysine <=> CoA + [Dihydrolipoyllysine-residue succinyltransferase] S-succinyldihydrolipoyllysine (R02570, EC 2.3.1.61). Catalysed by 2-oxoglutarate dehydrogenase E2 component (dihydrolipoamide succinyltransferase): Fluta_1300, Fluta_2651.
6. Enzyme N6-(dihydrolipoyl)lysine => Enzyme N6-(lipoyl)lysine. Enzyme N6-(dihydrolipoyl)lysine + NAD+ <=> Enzyme N6-(lipoyl)lysine + NADH + H+ (R07618, EC 1.8.1.4). Catalysed by dihydrolipoyl dehydrogenase: Fluta_2255, Fluta_2749, Fluta_3279.
7. Succinyl-CoA <=> Succinate. ATP + Succinate + CoA <=> ADP + Orthophosphate + Succinyl-CoA (R00405, EC 6.2.1.5). Catalysed by succinyl-CoA synthetase alpha subunit: Fluta_3899; succinyl-CoA synthetase beta subunit: Fluta_0502.
8. Succinate <=> Fumarate. Quinone + Succinate <=> Hydroquinone + Fumarate (R02164, EC 1.3.5.1). Catalysed by succinate dehydrogenase flavoprotein subunit: Fluta_1492; succinate dehydrogenase iron-sulfur subunit: Fluta_1493; succinate dehydrogenase cytochrome b subunit: Fluta_1491.
9. Fumarate <=> (S)-Malate. (S)-Malate <=> Fumarate + H2O (R01082, EC 4.2.1.2). Catalysed by fumarate hydratase, class I: Fluta_0375; fumarate hydratase, class II: Fluta_0312.
10. (S)-Malate <=> Oxaloacetate. (S)-Malate + NAD+ <=> Oxaloacetate + NADH + H+ (R00342, EC 1.1.1.37). Catalysed by malate dehydrogenase: Fluta_3158.

Pentose phosphate pathway, non-oxidative phase, fructose-6P => ribose-5P (module M00007, complete in this genome)
1. D-Fructose 6-phosphate + D-Glyceraldehyde 3-phosphate <=> D-Erythrose 4-phosphate + D-Xylulose 5-phosphate (R01067, EC 2.2.1.1). Catalysed by transketolase: Fluta_3310, Fluta_3312.
2. D-Erythrose 4-phosphate + D-Fructose 6-phosphate <=> Sedoheptulose 7-phosphate + D-Glyceraldehyde 3-phosphate. Sedoheptulose 7-phosphate + D-Glyceraldehyde 3-phosphate <=> D-Erythrose 4-phosphate + D-Fructose 6-phosphate (R08575, EC 2.2.1.2). Catalysed by transaldolase: Fluta_3495.
3. Sedoheptulose 7-phosphate + D-Glyceraldehyde 3-phosphate <=> D-Ribose 5-phosphate + D-Xylulose 5-phosphate (R01641, EC 2.2.1.1). Catalysed by transketolase: Fluta_3310, Fluta_3312.
4. D-Xylulose 5-phosphate <=> D-Ribulose 5-phosphate. D-Ribulose 5-phosphate <=> D-Xylulose 5-phosphate (R01529, EC 5.1.3.1). Catalysed by ribulose-phosphate 3-epimerase: Fluta_3491, Fluta_3619.
5. D-Ribulose 5-phosphate <=> D-Ribose 5-phosphate. D-Ribose 5-phosphate <=> D-Ribulose 5-phosphate (R01056, EC 5.3.1.6). Catalysed by ribose 5-phosphate isomerase B: Fluta_1545.

Glycine cleavage system (module M00621, complete in this genome)
1. Glycine + Lipoylprotein <=> [Protein]-S8-aminomethyldihydrolipoyllysine + CO2 (R03425, EC 1.4.4.2). Catalysed by glycine cleavage system P protein (glycine dehydrogenase): Fluta_1621.
2. [Protein]-S8-aminomethyldihydrolipoyllysine + Tetrahydrofolate <=> Dihydrolipoylprotein + 5,10-Methylenetetrahydrofolate + Ammonia (R04125, EC 2.1.2.10). Catalysed by glycine cleavage system T protein (aminomethyltransferase): Fluta_3952.
3. Dihydrolipoylprotein => Lipoylprotein. Dihydrolipoylprotein + NAD+ <=> Lipoylprotein + NADH + H+ (R03815, EC 1.8.1.4). Catalysed by dihydrolipoyl dehydrogenase: Fluta_2255, Fluta_2749, Fluta_3279.
4. From the substrate of step 2: Glycine + Tetrahydrofolate => Ammonia + 5,10-Methylenetetrahydrofolate. Glycine + Tetrahydrofolate + NAD+ <=> 5,10-Methylenetetrahydrofolate + Ammonia + CO2 + NADH + H+ (R01221, EC 1.4.1.27). Catalysed by glycine cleavage system P protein (glycine dehydrogenase): Fluta_1621; dihydrolipoyl dehydrogenase: Fluta_2255, Fluta_2749, Fluta_3279; glycine cleavage system T protein (aminomethyltransferase): Fluta_3952; glycine cleavage system H protein: Fluta_1933.

Propanoyl-CoA metabolism, propanoyl-CoA => succinyl-CoA (module M00741, complete in this genome)
1. Propanoyl-CoA => (S)-Methylmalonyl-CoA. ATP + Propanoyl-CoA + HCO3- <=> ADP + Orthophosphate + (S)-Methylmalonyl-CoA (R01859, EC 6.4.1.3). Catalysed by propionyl-CoA carboxylase alpha subunit: Fluta_0505; propionyl-CoA carboxylase beta subunit: Fluta_1459.
2. (S)-Methylmalonyl-CoA => (R)-Methylmalonyl-CoA. (R)-Methylmalonyl-CoA <=> (S)-Methylmalonyl-CoA (R02765, EC 5.1.99.1). Catalysed by methylmalonyl-CoA/ethylmalonyl-CoA epimerase: Fluta_1296.
3. (R)-Methylmalonyl-CoA <=> Succinyl-CoA (R00833, EC 5.4.99.2). Catalysed by methylmalonyl-CoA mutase: Fluta_1199, Fluta_1200.

Reductive pentose phosphate cycle (Calvin cycle) (module M00165, partly present)
1. CO2 + D-Ribulose 1,5-bisphosphate => 3-Phospho-D-glycerate. Reaction R00024. No gene is listed for this step.
2. 3-Phospho-D-glycerate <=> 3-Phospho-D-glyceroyl phosphate. Reaction R01512 (Fluta_1469), as in step 7 of module M00001.
3. 3-Phospho-D-glyceroyl phosphate <=> D-Glyceraldehyde 3-phosphate. Reaction R01061 (Fluta_3315, Fluta_3404), as in step 6 of module M00001.
4. D-Glyceraldehyde 3-phosphate <=> Glycerone phosphate. Reaction R01015 (Fluta_3169), as in step 5 of module M00001.
5. D-Glyceraldehyde 3-phosphate + Glycerone phosphate <=> D-Fructose 1,6-bisphosphate. Reaction R01068 (Fluta_2370), as in step 4 of module M00001.
6. D-Fructose 1,6-bisphosphate => D-Fructose 6-phosphate. D-Fructose 1,6-bisphosphate + H2O <=> D-Fructose 6-phosphate + Orthophosphate (R00762, EC 3.1.3.11). Catalysed by fructose-1,6-bisphosphatase I: Fluta_1559.
7. D-Fructose 6-phosphate + D-Glyceraldehyde 3-phosphate <=> D-Erythrose 4-phosphate + D-Xylulose 5-phosphate. Reaction R01067 (Fluta_3310, Fluta_3312), as in step 1 of module M00007.
8. D-Erythrose 4-phosphate + Glycerone phosphate => Sedoheptulose 1,7-bisphosphate. Sedoheptulose 1,7-bisphosphate <=> Glycerone phosphate + D-Erythrose 4-phosphate (R01829, EC 4.1.2.13). Catalysed by fructose-bisphosphate aldolase, class II: Fluta_2370.
9. From the product of step 7: D-Erythrose 4-phosphate + D-Fructose 6-phosphate <=> Sedoheptulose 7-phosphate + D-Glyceraldehyde 3-phosphate. Reaction R08575 (Fluta_3495), as in step 2 of module M00007.
10. From the product of step 8: Sedoheptulose 1,7-bisphosphate => Sedoheptulose 7-phosphate. Reaction R01845. No gene is listed for this step.
11. Sedoheptulose 7-phosphate + D-Glyceraldehyde 3-phosphate <=> D-Ribose 5-phosphate + D-Xylulose 5-phosphate. Reaction R01641 (Fluta_3310, Fluta_3312), as in step 3 of module M00007.
12. D-Ribose 5-phosphate <=> D-Ribulose 5-phosphate. Reaction R01056 (Fluta_1545), as in step 5 of module M00007.
13. From the product of step 11: D-Xylulose 5-phosphate <=> D-Ribulose 5-phosphate. Reaction R01529 (Fluta_3491, Fluta_3619), as in step 4 of module M00007.
14. D-Ribulose 5-phosphate => D-Ribulose 1,5-bisphosphate. Reaction R01523. No gene is listed for this step.

Serine biosynthesis, glycerate-3P => serine (module M00020, partly present)
1. 3-Phospho-D-glycerate => 3-Phosphonooxypyruvate. 3-Phospho-D-glycerate + NAD+ <=> 3-Phosphonooxypyruvate + NADH + H+ (R01513, EC 1.1.1.95). Catalysed by D-3-phosphoglycerate dehydrogenase / 2-oxoglutarate reductase: Fluta_1420, Fluta_3595.
2. 3-Phosphonooxypyruvate => O-Phospho-L-serine. O-Phospho-L-serine + 2-Oxoglutarate <=> 3-Phosphonooxypyruvate + L-Glutamate (R04173, EC 2.6.1.52). Catalysed by phosphoserine aminotransferase: Fluta_3594.
3. O-Phospho-L-serine => L-Serine. Reaction R00582. No gene is listed for this step.

Further reactions
Acetyl-CoA => Malonyl-CoA. ATP + Acetyl-CoA + HCO3- <=> ADP + Orthophosphate + Malonyl-CoA (R00742, EC 6.4.1.2). Catalysed by acetyl-CoA carboxylase, biotin carboxylase subunit: Fluta_1253; acetyl-CoA carboxylase carboxyl transferase subunit alpha: Fluta_0608; acetyl-CoA carboxylase carboxyl transferase subunit beta: Fluta_2371; acetyl-CoA carboxylase biotin carboxyl carrier protein: Fluta_1252.
Crotonoyl-CoA <=> (S)-3-Hydroxybutanoyl-CoA. (S)-3-Hydroxybutanoyl-CoA <=> Crotonoyl-CoA + H2O (R03026, EC 4.2.1.150). Catalysed by short-chain-enoyl-CoA hydratase: Fluta_1578.
(S)-3-Hydroxybutanoyl-CoA <=> Acetoacetyl-CoA. (S)-3-Hydroxybutanoyl-CoA + NAD+ <=> Acetoacetyl-CoA + NADH + H+ (R01975, EC 1.1.1.35). Catalysed by 3-hydroxyacyl-CoA dehydrogenase: Fluta_2448.
Acetoacetyl-CoA <=> Acetyl-CoA. 2 Acetyl-CoA <=> CoA + Acetoacetyl-CoA (R00238, EC 2.3.1.9). Catalysed by acetyl-CoA C-acetyltransferase: Fluta_3439.
(2S)-Ethylmalonyl-CoA <=> (2R)-Ethylmalonyl-CoA (R09979, EC 5.1.99.1). Catalysed by methylmalonyl-CoA/ethylmalonyl-CoA epimerase: Fluta_1296.
Hydrogen peroxide => Oxygen. 2 Hydrogen peroxide <=> Oxygen + 2 H2O (R00009, EC 1.11.1.6). Catalysed by catalase: Fluta_1358.
Glycine => L-Serine. 5,10-Methylenetetrahydrofolate + Glycine + H2O <=> Tetrahydrofolate + L-Serine (R00945, EC 2.1.2.1). Catalysed by glycine hydroxymethyltransferase: Fluta_2426.
Acetate => Acetyl-CoA. ATP + Acetate + CoA <=> AMP + Diphosphate + Acetyl-CoA (R00235, EC 6.2.1.1). Catalysed by acetyl-CoA synthetase: Fluta_0686.
10-Formyltetrahydrofolate => 5,10-Methenyltetrahydrofolate. 5,10-Methenyltetrahydrofolate + H2O <=> 10-Formyltetrahydrofolate + H+ (R01655, EC 3.5.4.9). Catalysed by methylenetetrahydrofolate dehydrogenase (NADP+) / methenyltetrahydrofolate cyclohydrolase: 5 (Fluta_3278).
5,10-Methenyltetrahydrofolate => 5,10-Methylenetetrahydrofolate. 5,10-Methylenetetrahydrofolate + NADP+ <=> 5,10-Methenyltetrahydrofolate + NADPH (R01220, EC 1.5.1.5). Catalysed by methylenetetrahydrofolate dehydrogenase (NADP+) / methenyltetrahydrofolate cyclohydrolase: 5.
5,10-Methylenetetrahydrofolate => 5-Methyltetrahydrofolate. 5-Methyltetrahydrofolate + NAD+ <=> 5,10-Methylenetetrahydrofolate + NADH + H+ (R07168, EC 1.5.1.54). Catalysed by methylenetetrahydrofolate reductase (NADH): Fluta_1600.
Oxaloacetate => Phosphoenolpyruvate. ATP + Oxaloacetate <=> ADP + Phosphoenolpyruvate + CO2 (R00341, EC 4.1.1.49). Catalysed by phosphoenolpyruvate carboxykinase (ATP): Fluta_3624.
(S)-Malate <=> Pyruvate + CO2. (S)-Malate + NADP+ <=> Pyruvate + CO2 + NADPH + H+ (R00216, EC 1.1.1.40). Catalysed by malate dehydrogenase (oxaloacetate-decarboxylating)(NADP+): Fluta_1834.
D-Ribose 5-phosphate <=> 5-Phospho-alpha-D-ribose 1-diphosphate. ATP + D-Ribose 5-phosphate <=> AMP + 5-Phospho-alpha-D-ribose 1-diphosphate (R01049, EC 2.7.6.1). Catalysed by ribose-phosphate pyrophosphokinase: Fluta_1223.
2-Oxoglutarate <=> L-Glutamate. L-Glutamate + NADP+ + H2O <=> 2-Oxoglutarate + Ammonia + NADPH + H+ (R00248, EC 1.4.1.3). Catalysed by glutamate dehydrogenase (NAD(P)+): Fluta_1134.
(Z)-But-2-ene-1,2,3-tricarboxylate <=> (2S,3R)-3-Hydroxybutane-1,2,3-tricarboxylate. (2S,3R)-3-Hydroxybutane-1,2,3-tricarboxylate <=> (Z)-But-2-ene-1,2,3-tricarboxylate + H2O (R04425, EC 4.2.1.99). Catalysed by aconitate hydratase 2 / 2-methylisocitrate dehydratase: Fluta_0971; aconitate hydratase A / 2-methylisocitrate dehydratase: Fluta_0968.
Pyruvate => Acetyl-CoA. Pyruvate + CoA + NAD+ <=> Acetyl-CoA + CO2 + NADH + H+ (R00209, EC 1.2.1.104). Catalysed by pyruvate dehydrogenase E1 component subunit alpha: Fluta_2761; pyruvate dehydrogenase E1 component subunit beta: Fluta_0839; dihydrolipoyl dehydrogenase: Fluta_2255, Fluta_2749, Fluta_3279; pyruvate dehydrogenase E2 component (dihydrolipoyllysine-residue acetyltransferase): Fluta_2762.
(S)-3-Hydroxybutanoyl-CoA <=> Acetoacetyl-CoA. (S)-3-Hydroxybutanoyl-CoA + NADP+ <=> Acetoacetyl-CoA + NADPH + H+ (R01976, EC 1.1.1.157). Catalysed by 3-hydroxybutyryl-CoA dehydrogenase: Fluta_2490, Fluta_2801.
2-Oxoglutarate => Succinyl-CoA. 2-Oxoglutarate + CoA + NAD+ <=> Succinyl-CoA + CO2 + NADH + H+ (R08549, EC 1.2.1.105). Catalysed by 2-oxoglutarate dehydrogenase E1 component: Fluta_1299; dihydrolipoyl dehydrogenase: Fluta_2255, Fluta_2749, Fluta_3279; 2-oxoglutarate dehydrogenase E2 component (dihydrolipoamide succinyltransferase): Fluta_1300, Fluta_2651.
alpha-D-Glucose 6-phosphate <=> beta-D-Fructose 6-phosphate (R02740, EC 5.3.1.9). Catalysed by glucose/mannose-6-phosphate isomerase: Fluta_1653.
L-Serine => Ammonia + Pyruvate. L-Serine <=> Pyruvate + Ammonia (R00220, EC 4.3.1.17). Catalysed by L-serine dehydratase: Fluta_4027.

Modules complete in this genome
Citrate cycle, first carbon oxidation, oxaloacetate => 2-oxoglutarate (M00010)
Citrate cycle, second carbon oxidation, 2-oxoglutarate => oxaloacetate (M00011)
Glycolysis, core module involving three-carbon compounds (M00002)
PRPP biosynthesis, ribose-5P => PRPP (M00005)
Glycolysis (Embden-Meyerhof pathway), glucose => pyruvate (M00001)
Pentose phosphate pathway, non-oxidative phase, fructose-6P => ribose-5P (M00007)
Citrate cycle (TCA cycle, Krebs cycle) (M00009)
Propanoyl-CoA metabolism, propanoyl-CoA => succinyl-CoA (M00741)
Glycine cleavage system (M00621)
Pyruvate oxidation, pyruvate => acetyl-CoA (M00307)
